# Biosynthesis of secondary metabolites - Bacillus megaterium WSH-002 (part 1 of 3)
KEGG pathway bmh01110
Organism: Bacillus megaterium WSH-002 (Prokaryotes > Bacteria > Bacilli > Priestia)
The steps and any description are KEGG's general ones. This genome's genes are matched to them by orthology.
Class: Pathway map

## Valine/isoleucine biosynthesis, pyruvate => valine / 2-oxobutanoate => isoleucine (module M00019, complete in this genome)
1. Pyruvate <=> (S)-2-Acetolactate. (S)-2-Acetolactate + CO2 <=> 2 Pyruvate (R00226, EC 2.2.1.6). Catalysed by acetolactate synthase I/II/III large subunit: BMWSH_0551, BMWSH_3499, ilvB (BMWSH_4290), alsS (BMWSH_4459); acetolactate synthase I/III small subunit: ilvH (BMWSH_0552).
2. (S)-2-Acetolactate <=> 3-Hydroxy-3-methyl-2-oxobutanoic acid (R05071, EC 1.1.1.86). Catalysed by ketol-acid reductoisomerase: ilvC (BMWSH_0553).
3. 3-Hydroxy-3-methyl-2-oxobutanoic acid <=> (R)-2,3-Dihydroxy-3-methylbutanoate. (R)-2,3-Dihydroxy-3-methylbutanoate + NADP+ <=> 3-Hydroxy-3-methyl-2-oxobutanoic acid + NADPH + H+ (R04440, EC 1.1.1.86). Catalysed by ketol-acid reductoisomerase: ilvC.
* Alternative to steps 2-3: (S)-2-Acetolactate => (R)-2,3-Dihydroxy-3-methylbutanoate. (R)-2,3-Dihydroxy-3-methylbutanoate + NADP+ <=> (S)-2-Acetolactate + NADPH + H+ (R04439, EC 1.1.1.86). Catalysed by ketol-acid reductoisomerase: ilvC.
4. (R)-2,3-Dihydroxy-3-methylbutanoate <=> 3-Methyl-2-oxobutanoic acid. (R)-2,3-Dihydroxy-3-methylbutanoate <=> 3-Methyl-2-oxobutanoic acid + H2O (R04441, EC 4.2.1.9). Catalysed by dihydroxy-acid dehydratase: ilvD (BMWSH_2698).
5. 3-Methyl-2-oxobutanoic acid <=> L-Valine. L-Valine + 2-Oxoglutarate <=> 3-Methyl-2-oxobutanoic acid + L-Glutamate (R01214, EC 2.6.1.42). Catalysed by branched-chain amino acid aminotransferase: ywaA (BMWSH_2692).
6. New starting compound: 2-Oxobutanoate <=> (S)-2-Aceto-2-hydroxybutanoate. Pyruvate + 2-Oxobutanoate <=> (S)-2-Aceto-2-hydroxybutanoate + CO2 (R08648, EC 2.2.1.6). Catalysed by acetolactate synthase I/II/III large subunit: BMWSH_0551, BMWSH_3499, ilvB, alsS; acetolactate synthase I/III small subunit: ilvH.
7. (S)-2-Aceto-2-hydroxybutanoate <=> (R)-3-Hydroxy-3-methyl-2-oxopentanoate (R05069, EC 1.1.1.86). Catalysed by ketol-acid reductoisomerase: ilvC.
8. (R)-3-Hydroxy-3-methyl-2-oxopentanoate <=> (R)-2,3-Dihydroxy-3-methylpentanoate. (R)-2,3-Dihydroxy-3-methylpentanoate + NADP+ <=> (R)-3-Hydroxy-3-methyl-2-oxopentanoate + NADPH + H+ (R05068, EC 1.1.1.86). Catalysed by ketol-acid reductoisomerase: ilvC.
9. (R)-2,3-Dihydroxy-3-methylpentanoate <=> (S)-3-Methyl-2-oxopentanoic acid. (R)-2,3-Dihydroxy-3-methylpentanoate <=> (S)-3-Methyl-2-oxopentanoic acid + H2O (R05070, EC 4.2.1.9). Catalysed by dihydroxy-acid dehydratase: ilvD.
10. (S)-3-Methyl-2-oxopentanoic acid <=> L-Isoleucine. L-Isoleucine + 2-Oxoglutarate <=> (S)-3-Methyl-2-oxopentanoic acid + L-Glutamate (R02199, EC 2.6.1.42). Catalysed by branched-chain amino acid aminotransferase: ywaA.

## Histidine biosynthesis, PRPP => histidine (module M00026, complete in this genome)
1. 5-Phospho-alpha-D-ribose 1-diphosphate <=> 1-(5-Phospho-D-ribosyl)-ATP. 1-(5-Phospho-D-ribosyl)-ATP + Diphosphate <=> ATP + 5-Phospho-alpha-D-ribose 1-diphosphate (R01071, EC 2.4.2.17). Catalysed by ATP phosphoribosyltransferase: hisG (BMWSH_0205); ATP phosphoribosyltransferase regulatory subunit: hisZ (BMWSH_0204).
2. 1-(5-Phospho-D-ribosyl)-ATP <=> Phosphoribosyl-AMP. 1-(5-Phospho-D-ribosyl)-ATP + H2O <=> Phosphoribosyl-AMP + Diphosphate (R04035, EC 3.6.1.31). Catalysed by phosphoribosyl-AMP cyclohydrolase / phosphoribosyl-ATP pyrophosphohydrolase: hisI (BMWSH_0211).
3. Phosphoribosyl-AMP <=> 5-(5-Phospho-D-ribosylaminoformimino)-1-(5-phosphoribosyl)-imidazole-4-carboxamide. Phosphoribosyl-AMP + H2O <=> 5-(5-Phospho-D-ribosylaminoformimino)-1-(5-phosphoribosyl)-imidazole-4-carboxamide (R04037, EC 3.5.4.19). Catalysed by phosphoribosyl-AMP cyclohydrolase / phosphoribosyl-ATP pyrophosphohydrolase: hisI.
4. 5-(5-Phospho-D-ribosylaminoformimino)-1-(5-phosphoribosyl)-imidazole-4-carboxamide <=> N-(5'-Phospho-D-1'-ribulosylformimino)-5-amino-1-(5''-phospho-D-ribosyl)-4-imidazolecarboxamide (R04640, EC 5.3.1.16). Catalysed by phosphoribosylformimino-5-aminoimidazole carboxamide ribotide isomerase: hisA (BMWSH_0209).
5. N-(5'-Phospho-D-1'-ribulosylformimino)-5-amino-1-(5''-phospho-D-ribosyl)-4-imidazolecarboxamide <=> D-erythro-1-(Imidazol-4-yl)glycerol 3-phosphate. N-(5'-Phospho-D-1'-ribulosylformimino)-5-amino-1-(5''-phospho-D-ribosyl)-4-imidazolecarboxamide + L-Glutamine <=> D-erythro-1-(Imidazol-4-yl)glycerol 3-phosphate + 1-(5'-Phosphoribosyl)-5-amino-4-imidazolecarboxamide + L-Glutamate (R04558, EC 4.3.2.10). Catalysed by imidazole glycerol-phosphate synthase subunit HisF: hisF (BMWSH_0210); imidazole glycerol-phosphate synthase subunit HisH: hisH (BMWSH_0208).
6. D-erythro-1-(Imidazol-4-yl)glycerol 3-phosphate <=> 3-(Imidazol-4-yl)-2-oxopropyl phosphate. D-erythro-1-(Imidazol-4-yl)glycerol 3-phosphate <=> 3-(Imidazol-4-yl)-2-oxopropyl phosphate + H2O (R03457, EC 4.2.1.19). Catalysed by imidazoleglycerol-phosphate dehydratase: hisB (BMWSH_0207).
7. 3-(Imidazol-4-yl)-2-oxopropyl phosphate <=> L-Histidinol phosphate. L-Histidinol phosphate + 2-Oxoglutarate <=> 3-(Imidazol-4-yl)-2-oxopropyl phosphate + L-Glutamate (R03243, EC 2.6.1.9). Catalysed by histidinol-phosphate aminotransferase: hisC (BMWSH_0913).
8. L-Histidinol phosphate <=> L-Histidinol. L-Histidinol phosphate + H2O <=> L-Histidinol + Orthophosphate (R03013, EC 3.1.3.15). Catalysed by histidinol-phosphatase (PHP family): hisJ (BMWSH_0442), his2 (BMWSH_1818), BMWSH_4132.
9. L-Histidinol <=> L-Histidinal. L-Histidinol + NAD+ <=> L-Histidinal + NADH + H+ (R03012, EC 1.1.1.23). Catalysed by histidinol dehydrogenase: hisD (BMWSH_0206).
10. L-Histidinal <=> L-Histidine. L-Histidinal + H2O + NAD+ <=> L-Histidine + NADH + H+ (R01163, EC 1.1.1.23). Catalysed by histidinol dehydrogenase: hisD.

## Riboflavin biosynthesis, plants and bacteria, GTP => riboflavin/FMN/FAD (module M00125, complete in this genome)
1. GTP <=> 2,5-Diamino-6-(5-phospho-D-ribosylamino)pyrimidin-4(3H)-one. GTP + 4 H2O <=> Formate + 2,5-Diamino-6-(5-phospho-D-ribosylamino)pyrimidin-4(3H)-one + 2 Orthophosphate (R00425, EC 3.5.4.25). Catalysed by GTP cyclohydrolase II: ribAB (BMWSH_3320); 3,4-dihydroxy 2-butanone 4-phosphate synthase / GTP cyclohydrolase II: ribBA (BMWSH_3935).
2. 2,5-Diamino-6-(5-phospho-D-ribosylamino)pyrimidin-4(3H)-one <=> 5-Amino-6-(5'-phosphoribosylamino)uracil. 2,5-Diamino-6-(5-phospho-D-ribosylamino)pyrimidin-4(3H)-one + H2O <=> 5-Amino-6-(5'-phosphoribosylamino)uracil + Ammonia (R03459, EC 3.5.4.26). Catalysed by diaminohydroxyphosphoribosylaminopyrimidine deaminase / 5-amino-6-(5-phosphoribosylamino)uracil reductase: ribD (BMWSH_3319).
3. 5-Amino-6-(5'-phosphoribosylamino)uracil <=> 5-Amino-6-(5'-phospho-D-ribitylamino)uracil. 5-Amino-6-(5'-phospho-D-ribitylamino)uracil + NADP+ <=> 5-Amino-6-(5'-phosphoribosylamino)uracil + NADPH + H+ (R03458, EC 1.1.1.193). Catalysed by diaminohydroxyphosphoribosylaminopyrimidine deaminase / 5-amino-6-(5-phosphoribosylamino)uracil reductase: ribD.
4. 5-Amino-6-(5'-phospho-D-ribitylamino)uracil <=> 5-Amino-6-(1-D-ribitylamino)uracil. 5-Amino-6-(5'-phospho-D-ribitylamino)uracil + H2O <=> 5-Amino-6-(1-D-ribitylamino)uracil + Orthophosphate (R07280, EC 3.1.3.104). Catalysed by 5-amino-6-(5-phospho-D-ribitylamino)uracil phosphatase: ycsE (BMWSH_3309), BMWSH_4582.
5. New starting compound: D-Ribulose 5-phosphate <=> L-3,4-Dihydroxybutan-2-one 4-phosphate. D-Ribulose 5-phosphate <=> L-3,4-Dihydroxybutan-2-one 4-phosphate + Formate (R07281, EC 4.1.99.12). Catalysed by 3,4-dihydroxy 2-butanone 4-phosphate synthase / GTP cyclohydrolase II: ribBA.
6. 5-Amino-6-(1-D-ribitylamino)uracil + L-3,4-Dihydroxybutan-2-one 4-phosphate <=> 6,7-Dimethyl-8-(D-ribityl)lumazine. 5-Amino-6-(1-D-ribitylamino)uracil + L-3,4-Dihydroxybutan-2-one 4-phosphate <=> 6,7-Dimethyl-8-(D-ribityl)lumazine + 2 H2O + Orthophosphate (R04457, EC 2.5.1.78). Catalysed by 6,7-dimethyl-8-ribityllumazine synthase: ribH (BMWSH_3934).
7. 6,7-Dimethyl-8-(D-ribityl)lumazine <=> Riboflavin. 2 6,7-Dimethyl-8-(D-ribityl)lumazine <=> Riboflavin + 5-Amino-6-(1-D-ribitylamino)uracil (R00066, EC 2.5.1.9). Catalysed by riboflavin synthase: ribE (BMWSH_3936).
8. Riboflavin <=> FMN. ATP + Riboflavin <=> ADP + FMN (R00549, EC 2.7.1.26). Catalysed by riboflavin kinase: ribF (BMWSH_3202); riboflavin kinase / FMN adenylyltransferase: BMWSH_1080.
9. FMN <=> FAD. ATP + FMN <=> Diphosphate + FAD (R00161, EC 2.7.7.2). Catalysed by riboflavin kinase / FMN adenylyltransferase: BMWSH_1080.

## Menaquinone biosynthesis, chorismate (+ polyprenyl-PP) => menaquinol (module M00116, complete in this genome)
1. Chorismate <=> Isochorismate (R01717, EC 5.4.4.2). Catalysed by menaquinone-specific isochorismate synthase: menF (BMWSH_0354).
2. Isochorismate <=> 2-Succinyl-5-enolpyruvyl-6-hydroxy-3-cyclohexene-1-carboxylate. Isochorismate + 2-Oxoglutarate <=> 2-Succinyl-5-enolpyruvyl-6-hydroxy-3-cyclohexene-1-carboxylate + CO2 (R08165, EC 2.2.1.9). Catalysed by 2-succinyl-5-enolpyruvyl-6-hydroxy-3-cyclohexene-1-carboxylate synthase: menD (BMWSH_0355).
3. 2-Succinyl-5-enolpyruvyl-6-hydroxy-3-cyclohexene-1-carboxylate <=> (1R,6R)-6-Hydroxy-2-succinylcyclohexa-2,4-diene-1-carboxylate. 2-Succinyl-5-enolpyruvyl-6-hydroxy-3-cyclohexene-1-carboxylate <=> (1R,6R)-6-Hydroxy-2-succinylcyclohexa-2,4-diene-1-carboxylate + Pyruvate (R08166, EC 4.2.99.20). Catalysed by 2-succinyl-6-hydroxy-2,4-cyclohexadiene-1-carboxylate synthase: BMWSH_0356.
4. (1R,6R)-6-Hydroxy-2-succinylcyclohexa-2,4-diene-1-carboxylate <=> 2-Succinylbenzoate. 2-Succinylbenzoate + H2O <=> (1R,6R)-6-Hydroxy-2-succinylcyclohexa-2,4-diene-1-carboxylate (R04031, EC 4.2.1.113). Catalysed by o-succinylbenzoate synthase: Enolase superfamily protein (BMWSH_0359), menC (BMWSH_4172).
5. 2-Succinylbenzoate <=> 2-Succinylbenzoyl-CoA. ATP + 2-Succinylbenzoate + CoA <=> AMP + Diphosphate + 2-Succinylbenzoyl-CoA (R04030, EC 6.2.1.26). Catalysed by o-succinylbenzoate---CoA ligase: BMWSH_0358.
6. 2-Succinylbenzoyl-CoA <=> 1,4-Dihydroxy-2-naphthoyl-CoA. 2-Succinylbenzoyl-CoA <=> 1,4-Dihydroxy-2-naphthoyl-CoA + H2O (R07263, EC 4.1.3.36). Catalysed by naphthoate synthase: menB (BMWSH_0357).
7. 1,4-Dihydroxy-2-naphthoyl-CoA <=> 1,4-Dihydroxy-2-naphthoate. 1,4-Dihydroxy-2-naphthoyl-CoA + H2O <=> 1,4-Dihydroxy-2-naphthoate + CoA (R07262, EC 3.1.2.28). Catalysed by 1,4-dihydroxy-2-naphthoyl-CoA hydrolase: comA (BMWSH_0320).
8. 1,4-Dihydroxy-2-naphthoate + all-trans-Polyprenyl diphosphate <=> Demethylmenaquinol. all-trans-Polyprenyl diphosphate + 1,4-Dihydroxy-2-naphthoate <=> Demethylmenaquinol + Diphosphate + CO2 (R10757, EC 2.5.1.74). Catalysed by 1,4-dihydroxy-2-naphthoate polyprenyltransferase: menA (BMWSH_2976).
9. Demethylmenaquinol <=> Menaquinol. Demethylmenaquinol + S-Adenosyl-L-methionine <=> Menaquinol + S-Adenosyl-L-homocysteine (R09736, EC 2.1.1.163). Catalysed by demethylmenaquinone methyltransferase / 2-methoxy-6-polyprenyl-1,4-benzoquinol methylase: ubiE (BMWSH_0903).

## C5 isoprenoid biosynthesis, non-mevalonate pathway (module M00096, complete in this genome)
1. D-Glyceraldehyde 3-phosphate + Pyruvate <=> 1-Deoxy-D-xylulose 5-phosphate. Pyruvate + D-Glyceraldehyde 3-phosphate <=> 1-Deoxy-D-xylulose 5-phosphate + CO2 (R05636, EC 2.2.1.7). Catalysed by 1-deoxy-D-xylulose-5-phosphate synthase: dxs (BMWSH_0780).
2. 1-Deoxy-D-xylulose 5-phosphate <=> 2-C-Methyl-D-erythritol 4-phosphate. 2-C-Methyl-D-erythritol 4-phosphate + NADP+ <=> 1-Deoxy-D-xylulose 5-phosphate + NADPH + H+ (R05688, EC 1.1.1.267). Catalysed by 1-deoxy-D-xylulose-5-phosphate reductoisomerase: dxr2 (BMWSH_1068).
3. 2-C-Methyl-D-erythritol 4-phosphate <=> 4-(Cytidine 5'-diphospho)-2-C-methyl-D-erythritol. 2-C-Methyl-D-erythritol 4-phosphate + CTP <=> 4-(Cytidine 5'-diphospho)-2-C-methyl-D-erythritol + Diphosphate (R05633, EC 2.7.7.60). Catalysed by 2-C-methyl-D-erythritol 4-phosphate cytidylyltransferase: ispD (BMWSH_5123).
4. 4-(Cytidine 5'-diphospho)-2-C-methyl-D-erythritol <=> 2-Phospho-4-(cytidine 5'-diphospho)-2-C-methyl-D-erythritol. 4-(Cytidine 5'-diphospho)-2-C-methyl-D-erythritol + ATP <=> 2-Phospho-4-(cytidine 5'-diphospho)-2-C-methyl-D-erythritol + ADP (R05634, EC 2.7.1.148). Catalysed by 4-diphosphocytidyl-2-C-methyl-D-erythritol kinase: ipk (BMWSH_5165).
5. 2-Phospho-4-(cytidine 5'-diphospho)-2-C-methyl-D-erythritol <=> 2-C-Methyl-D-erythritol 2,4-cyclodiphosphate. 2-Phospho-4-(cytidine 5'-diphospho)-2-C-methyl-D-erythritol <=> 2-C-Methyl-D-erythritol 2,4-cyclodiphosphate + CMP (R05637, EC 4.6.1.12). Catalysed by 2-C-methyl-D-erythritol 2,4-cyclodiphosphate synthase: ispF (BMWSH_5122).
6. 2-C-Methyl-D-erythritol 2,4-cyclodiphosphate <=> 1-Hydroxy-2-methyl-2-butenyl 4-diphosphate. 2-C-Methyl-D-erythritol 2,4-cyclodiphosphate + 2 Reduced ferredoxin <=> 1-Hydroxy-2-methyl-2-butenyl 4-diphosphate + H2O + 2 Oxidized ferredoxin (R08689, EC 1.17.7.1). Catalysed by (E)-4-hydroxy-3-methylbut-2-enyl-diphosphate synthase: ispG (BMWSH_0714). Alternatively: 1-Hydroxy-2-methyl-2-butenyl 4-diphosphate + H2O + Oxidized flavodoxin <=> 2-C-Methyl-D-erythritol 2,4-cyclodiphosphate + Reduced flavodoxin (R10859, EC 1.17.7.3). Catalysed by (E)-4-hydroxy-3-methylbut-2-enyl-diphosphate synthase: ispG.
7. 1-Hydroxy-2-methyl-2-butenyl 4-diphosphate <=> Isopentenyl diphosphate. 1-Hydroxy-2-methyl-2-butenyl 4-diphosphate + 2 Reduced ferredoxin + 2 H+ <=> Isopentenyl diphosphate + 2 Oxidized ferredoxin + H2O (R05884, EC 1.17.7.4). Catalysed by 4-hydroxy-3-methylbut-2-en-1-yl diphosphate reductase: ispH (BMWSH_0704).
8. Isopentenyl diphosphate <=> Dimethylallyl diphosphate (R01123, EC 5.3.3.2). Catalysed by isopentenyl-diphosphate Delta-isomerase: fni (BMWSH_0889).

## Glyoxylate cycle (module M00012, complete in this genome)
1. Acetyl-CoA + Oxaloacetate <=> Citrate. Citrate + CoA <=> Acetyl-CoA + H2O + Oxaloacetate (R00351, EC 2.3.3.1, 2.3.3.5). Catalysed by citrate synthase: citZ (BMWSH_0481), citA (BMWSH_2122).
2. Citrate <=> cis-Aconitate. Citrate <=> cis-Aconitate + H2O (R01325, EC 4.2.1.3). Catalysed by aconitate hydratase: citB (BMWSH_2649).
3. cis-Aconitate <=> Isocitrate. Isocitrate <=> cis-Aconitate + H2O (R01900, EC 4.2.1.3). Catalysed by aconitate hydratase: citB.
4. Isocitrate <=> Glyoxylate. Isocitrate <=> Succinate + Glyoxylate (R00479, EC 4.1.3.1). Catalysed by isocitrate/methylisocitrate lyase: aceA (BMWSH_4623).
5. Acetyl-CoA + Glyoxylate <=> (S)-Malate. (S)-Malate + CoA <=> Acetyl-CoA + H2O + Glyoxylate (R00472, EC 2.3.3.9). Catalysed by malate synthase: BMWSH_2316.
6. (S)-Malate <=> Oxaloacetate. (S)-Malate + NAD+ <=> Oxaloacetate + NADH + H+ (R00342, EC 1.1.1.37). Catalysed by malate dehydrogenase: mdh (BMWSH_0483).

## Threonine biosynthesis, aspartate => homoserine => threonine (module M00018, complete in this genome)
1. L-Aspartate <=> 4-Phospho-L-aspartate. ATP + L-Aspartate <=> ADP + 4-Phospho-L-aspartate (R00480, EC 2.7.2.4). Catalysed by aspartate kinase: lysC (BMWSH_0524), dapG (BMWSH_1089), yclM (BMWSH_3117).
2. 4-Phospho-L-aspartate <=> L-Aspartate 4-semialdehyde. L-Aspartate 4-semialdehyde + Orthophosphate + NADP+ <=> 4-Phospho-L-aspartate + NADPH + H+ (R02291, EC 1.2.1.11). Catalysed by aspartate-semialdehyde dehydrogenase: asd (BMWSH_1088).
3. L-Aspartate 4-semialdehyde <=> L-Homoserine. L-Homoserine + NAD+ <=> L-Aspartate 4-semialdehyde + NADH + H+ (R01773, EC 1.1.1.3). Catalysed by homoserine dehydrogenase: hom (BMWSH_0299). Alternatively: L-Homoserine + NADP+ <=> L-Aspartate 4-semialdehyde + NADPH + H+ (R01775, EC 1.1.1.3). Catalysed by homoserine dehydrogenase: hom.
4. L-Homoserine <=> O-Phospho-L-homoserine. ATP + L-Homoserine <=> ADP + O-Phospho-L-homoserine (R01771, EC 2.7.1.39). Catalysed by homoserine kinase: thrB (BMWSH_0301).
5. O-Phospho-L-homoserine <=> L-Threonine. O-Phospho-L-homoserine + H2O <=> L-Threonine + Orthophosphate (R01466, EC 4.2.3.1). Catalysed by threonine synthase: BMWSH_0300, thrC (BMWSH_1775).

## Pantothenate biosynthesis, valine/L-aspartate => pantothenate (module M00119, complete in this genome)
1. L-Valine <=> 3-Methyl-2-oxobutanoic acid. Reaction R01214 (ywaA), as in step 5 of module M00019.
2. 3-Methyl-2-oxobutanoic acid <=> 2-Dehydropantoate. 5,10-Methylenetetrahydrofolate + 3-Methyl-2-oxobutanoic acid + H2O <=> Tetrahydrofolate + 2-Dehydropantoate (R01226, EC 2.1.2.11). Catalysed by 3-methyl-2-oxobutanoate hydroxymethyltransferase: panB (BMWSH_3840).
3. 2-Dehydropantoate <=> (R)-Pantoate. (R)-Pantoate + NADP+ <=> 2-Dehydropantoate + NADPH + H+ (R02472, EC 1.1.1.169). Catalysed by 2-dehydropantoate 2-reductase: panE2 (BMWSH_0940), panE1 (BMWSH_3274).
4. New starting compound: L-Aspartate <=> beta-Alanine. L-Aspartate <=> beta-Alanine + CO2 (R00489, EC 4.1.1.11, 4.1.1.15). Catalysed by aspartate 1-decarboxylase: panD (BMWSH_3838); glutamate decarboxylase: BMWSH_2746.
5. (R)-Pantoate + beta-Alanine <=> Pantothenate. ATP + (R)-Pantoate + beta-Alanine <=> AMP + Diphosphate + Pantothenate (R02473, EC 6.3.2.1). Catalysed by pantoate--beta-alanine ligase: panC (BMWSH_3839).

## Leucine biosynthesis, 2-oxoisovalerate => 2-oxoisocaproate (module M00432, complete in this genome)
1. 3-Methyl-2-oxobutanoic acid + Acetyl-CoA <=> alpha-Isopropylmalate. alpha-Isopropylmalate + CoA <=> Acetyl-CoA + 3-Methyl-2-oxobutanoic acid + H2O (R01213, EC 2.3.3.13). Catalysed by 2-isopropylmalate synthase: leuA (BMWSH_0554).
2. alpha-Isopropylmalate <=> (2R,3S)-3-Isopropylmalate. alpha-Isopropylmalate <=> 2-Isopropylmaleate + H2O (R03968, EC 4.2.1.33). Catalysed by 3-isopropylmalate/(R)-2-methylmalate dehydratase large subunit: leuC (BMWSH_0556); 3-isopropylmalate/(R)-2-methylmalate dehydratase small subunit: leuD (BMWSH_0557). Then: (2R,3S)-3-Isopropylmalate <=> 2-Isopropylmaleate + H2O (R04001, EC 4.2.1.33). Catalysed by 3-isopropylmalate/(R)-2-methylmalate dehydratase large subunit: leuC; 3-isopropylmalate/(R)-2-methylmalate dehydratase small subunit: leuD.
3. (2R,3S)-3-Isopropylmalate => 4-Methyl-2-oxopentanoate. (2R,3S)-3-Isopropylmalate + NAD+ <=> (2S)-2-Isopropyl-3-oxosuccinate + NADH + H+ (R04426, EC 1.1.1.85). Catalysed by 3-isopropylmalate dehydrogenase: leuB (BMWSH_0555). Then: 4-Methyl-2-oxopentanoate + CO2 <=> (2S)-2-Isopropyl-3-oxosuccinate (R01652). Non-enzymatic.

## C10-C20 isoprenoid biosynthesis, bacteria (module M00364, complete in this genome)
1. Dimethylallyl diphosphate + Isopentenyl diphosphate <=> Geranyl diphosphate. Dimethylallyl diphosphate + Isopentenyl diphosphate <=> Diphosphate + Geranyl diphosphate (R01658, EC 2.5.1.1). Catalysed by geranylgeranyl diphosphate synthase, type II: yqiD (BMWSH_0779).
2. Geranyl diphosphate + Isopentenyl diphosphate <=> trans,trans-Farnesyl diphosphate. Geranyl diphosphate + Isopentenyl diphosphate <=> Diphosphate + trans,trans-Farnesyl diphosphate (R02003, EC 2.5.1.10). Catalysed by geranylgeranyl diphosphate synthase, type II: yqiD.
3. trans,trans-Farnesyl diphosphate + Isopentenyl diphosphate <=> Geranylgeranyl diphosphate. trans,trans-Farnesyl diphosphate + Isopentenyl diphosphate <=> Diphosphate + Geranylgeranyl diphosphate (R02061, EC 2.5.1.29). Catalysed by geranylgeranyl diphosphate synthase, type II: yqiD.

## Cysteine biosynthesis, serine => cysteine (module M00021, complete in this genome)
1. L-Serine <=> O-Acetyl-L-serine. L-Serine + Acetyl-CoA <=> O-Acetyl-L-serine + CoA (R00586, EC 2.3.1.30). Catalysed by serine O-acetyltransferase: cysE (BMWSH_5120).
2. O-Acetyl-L-serine + Hydrogen sulfide <=> L-Cysteine. O-Acetyl-L-serine + Hydrogen sulfide <=> L-Cysteine + Acetate (R00897, EC 2.5.1.47). Catalysed by cysteine synthase: ytkP (BMWSH_0407), cysK1 (BMWSH_5137).

## Heme biosynthesis, plants and bacteria, glutamate => heme (module M00121, partly present)
1. L-Glutamate <=> L-Glutamyl-tRNA(Glu). Reaction R05578. No gene is listed for this step.
2. L-Glutamyl-tRNA(Glu) <=> (S)-4-Amino-5-oxopentanoate. L-Glutamyl-tRNA(Glu) + NADPH + H+ <=> (S)-4-Amino-5-oxopentanoate + tRNA(Glu) + NADP+ (R04109, EC 1.2.1.70). Catalysed by glutamyl-tRNA reductase: hemA (BMWSH_0565).
3. (S)-4-Amino-5-oxopentanoate <=> 5-Aminolevulinate. 5-Aminolevulinate <=> (S)-4-Amino-5-oxopentanoate (R02272, EC 5.4.3.8). Catalysed by glutamate-1-semialdehyde 2,1-aminomutase: hemL (BMWSH_0570), gsaB (BMWSH_4816).
4. 5-Aminolevulinate <=> Porphobilinogen. 2 5-Aminolevulinate <=> Porphobilinogen + 2 H2O (R00036, EC 4.2.1.24). Catalysed by porphobilinogen synthase: hemB (BMWSH_0569).
5. Porphobilinogen <=> Hydroxymethylbilane. 4 Porphobilinogen + H2O <=> Hydroxymethylbilane + 4 Ammonia (R00084, EC 2.5.1.61). Catalysed by hydroxymethylbilane synthase: hemC (BMWSH_0567).
6. Hydroxymethylbilane <=> Uroporphyrinogen III. Hydroxymethylbilane <=> Uroporphyrinogen III + H2O (R03165, EC 4.2.1.75). Catalysed by uroporphyrinogen-III synthase: BMWSH_0568, hemD (BMWSH_2728).
7. Uroporphyrinogen III <=> Coproporphyrinogen III. Uroporphyrinogen III <=> Coproporphyrinogen III + 4 CO2 (R03197, EC 4.1.1.37). Catalysed by uroporphyrinogen decarboxylase: hemE (BMWSH_4638).
8. Coproporphyrinogen III <=> Protoporphyrinogen IX. Coproporphyrinogen III + 2 S-Adenosyl-L-methionine <=> Protoporphyrinogen IX + 2 CO2 + 2 L-Methionine + 2 5'-Deoxyadenosine (R06895, EC 1.3.98.3). Catalysed by oxygen-independent coproporphyrinogen III oxidase: BMWSH_0672, hemN (BMWSH_4666).
9. Protoporphyrinogen IX <=> Protoporphyrin. Protoporphyrinogen IX + 3 Oxygen <=> Protoporphyrin + 3 Hydrogen peroxide (R03222, EC 1.3.3.4). Catalysed by protoporphyrinogen/coproporphyrinogen III oxidase: hemY2 (BMWSH_1251), hemY (BMWSH_4636).
10. Protoporphyrin <=> Heme. Protoporphyrin + Fe2+ <=> Heme + 2 H+ (R00310, EC 4.98.1.1). Catalysed by protoporphyrin/coproporphyrin ferrochelatase: hemH (BMWSH_4637).

## Lysine biosynthesis, DAP aminotransferase pathway, aspartate => lysine (module M00527, partly present)
1. L-Aspartate <=> 4-Phospho-L-aspartate. Reaction R00480 (lysC, dapG, yclM), as in step 1 of module M00018.
2. 4-Phospho-L-aspartate <=> L-Aspartate 4-semialdehyde. Reaction R02291 (asd), as in step 2 of module M00018.
3. L-Aspartate 4-semialdehyde <=> (2S,4S)-4-Hydroxy-2,3,4,5-tetrahydrodipicolinate. L-Aspartate 4-semialdehyde + Pyruvate <=> (2S,4S)-4-Hydroxy-2,3,4,5-tetrahydrodipicolinate + H2O (R10147, EC 4.3.3.7). Catalysed by 4-hydroxy-tetrahydrodipicolinate synthase: dapA (BMWSH_1090).
4. (2S,4S)-4-Hydroxy-2,3,4,5-tetrahydrodipicolinate <=> 2,3,4,5-Tetrahydrodipicolinate. 2,3,4,5-Tetrahydrodipicolinate + NAD+ + H2O <=> (2S,4S)-4-Hydroxy-2,3,4,5-tetrahydrodipicolinate + NADH + H+ (R04198, EC 1.17.1.8). Catalysed by 4-hydroxy-tetrahydrodipicolinate reductase: dapB (BMWSH_3846). Alternatively: 2,3,4,5-Tetrahydrodipicolinate + NADP+ + H2O <=> (2S,4S)-4-Hydroxy-2,3,4,5-tetrahydrodipicolinate + NADPH + H+ (R04199, EC 1.17.1.8). Catalysed by 4-hydroxy-tetrahydrodipicolinate reductase: dapB.
5. 2,3,4,5-Tetrahydrodipicolinate <=> LL-2,6-Diaminoheptanedioate. Reaction R07613. No gene is listed for this step.
6. LL-2,6-Diaminoheptanedioate <=> meso-2,6-Diaminoheptanedioate (R02735, EC 5.1.1.7). Catalysed by diaminopimelate epimerase: dapF (BMWSH_0307).
7. meso-2,6-Diaminoheptanedioate <=> L-Lysine. meso-2,6-Diaminoheptanedioate <=> L-Lysine + CO2 (R00451, EC 4.1.1.20). Catalysed by diaminopimelate decarboxylase: BMWSH_0849, lysA (BMWSH_2887).

## Shikimate pathway, phosphoenolpyruvate + erythrose-4P => chorismate (module M00022, partly present)
1. Phosphoenolpyruvate + D-Erythrose 4-phosphate <=> 2-Dehydro-3-deoxy-D-arabino-heptonate 7-phosphate. Phosphoenolpyruvate + D-Erythrose 4-phosphate + H2O <=> 2-Dehydro-3-deoxy-D-arabino-heptonate 7-phosphate + Orthophosphate (R01826, EC 2.5.1.54). Catalysed by 3-deoxy-7-phosphoheptulonate synthase / chorismate mutase: BMWSH_0428, aroF (BMWSH_2179).
2. 2-Dehydro-3-deoxy-D-arabino-heptonate 7-phosphate <=> 3-Dehydroquinate. 2-Dehydro-3-deoxy-D-arabino-heptonate 7-phosphate <=> 3-Dehydroquinate + Orthophosphate (R03083, EC 4.2.3.4). Catalysed by 3-dehydroquinate synthase: aroB (BMWSH_0908).
3. 3-Dehydroquinate <=> 3-Dehydroshikimate. 3-Dehydroquinate <=> 3-Dehydroshikimate + H2O (R03084, EC 4.2.1.10). Catalysed by 3-dehydroquinate dehydratase I: aroD (BMWSH_4289); 3-dehydroquinate dehydratase II: aroQ (BMWSH_0763).
4. 3-Dehydroshikimate <=> Shikimate. Reaction R02413. No gene is listed for this step.
5. Shikimate <=> Shikimate 3-phosphate. ATP + Shikimate <=> ADP + Shikimate 3-phosphate (R02412, EC 2.7.1.71). Catalysed by shikimate kinase: aroK (BMWSH_4292).
6. Shikimate 3-phosphate <=> 5-O-(1-Carboxyvinyl)-3-phosphoshikimate. Phosphoenolpyruvate + Shikimate 3-phosphate <=> Orthophosphate + 5-O-(1-Carboxyvinyl)-3-phosphoshikimate (R03460, EC 2.5.1.19). Catalysed by 3-phosphoshikimate 1-carboxyvinyltransferase: BMWSH_0915, aroA (BMWSH_2182).
7. 5-O-(1-Carboxyvinyl)-3-phosphoshikimate <=> Chorismate. 5-O-(1-Carboxyvinyl)-3-phosphoshikimate <=> Chorismate + Orthophosphate (R01714, EC 4.2.3.5). Catalysed by chorismate synthase: BMWSH_0907, aroC1 (BMWSH_2180).

## Ornithine-ammonia cycle (module M00978, partly present)
1. Ammonia <=> L-Glutamine. ATP + L-Glutamate + Ammonia <=> ADP + Orthophosphate + L-Glutamine (R00253, EC 6.3.1.2). Catalysed by glutamine synthetase: glnA (BMWSH_1129).
2. L-Glutamine <=> Carbamoyl phosphate. 2 ATP + L-Glutamine + HCO3- + H2O <=> 2 ADP + Orthophosphate + L-Glutamate + Carbamoyl phosphate (R00575, EC 6.3.5.5). Catalysed by carbamoyl-phosphate synthase large subunit: BMWSH_0976, carB (BMWSH_4574); carbamoyl-phosphate synthase small subunit: pyrAA (BMWSH_0975), carA (BMWSH_4575).
3. Carbamoyl phosphate <=> L-Citrulline. Carbamoyl phosphate + L-Ornithine <=> Orthophosphate + L-Citrulline (R01398, EC 2.1.3.3). Catalysed by ornithine carbamoyltransferase: argF (BMWSH_4573).
4. L-Citrulline <=> N-(L-Arginino)succinate. ATP + L-Citrulline + L-Aspartate <=> AMP + Diphosphate + N-(L-Arginino)succinate (R01954, EC 6.3.4.5). Catalysed by argininosuccinate synthase: argG (BMWSH_0459).
5. N-(L-Arginino)succinate <=> L-Arginine. N-(L-Arginino)succinate <=> Fumarate + L-Arginine (R01086, EC 4.3.2.1). Catalysed by argininosuccinate lyase: argH (BMWSH_0460).
6. L-Arginine <=> CO2 + Ammonia. Reaction R13308. No gene is listed for this step.

## Staphyloxanthin biosynthesis, bacteria, farnesyl-PP => staphyloxanthin (module M01038, partly present)
1. trans,trans-Farnesyl diphosphate <=> Presqualene diphosphate. 2 trans,trans-Farnesyl diphosphate <=> Diphosphate + Presqualene diphosphate (R00702, EC 2.5.1.21). Catalysed by farnesyl-diphosphate farnesyltransferase: BMWSH_1351.
2. Presqualene diphosphate <=> 4,4'-Diapophytoene. Reaction R09793. No gene is listed for this step.
3. 4,4'-Diapophytoene <=> 4,4'-Diaponeurosporene. 4,4'-Diapophytoene + 3 FAD <=> 4,4'-Diaponeurosporene + 3 FADH2 (R07653, EC 1.3.8.2). Catalysed by 4,4'-diapophytoene desaturase: BMWSH_4603.
